One subsystem of Plasmodium cynomolgi strain B_GCF_000321355.1.seed (wupeng1998/PEAR), a genome-scale metabolic model of Plasmodium cynomolgi strain B: 31 reactions and 7 genes.
The model file names no subsystems; reactions are grouped by the subsystem or pathway that their identifiers have in BiGG, VMH, KEGG or MetaCyc, so a group may be only a fragment of its pathway.

1. (3R)-3-Hydroxybutanoyl-[acyl-carrier-protein] hydro-lyase, EC 2.3.1.85, 2.3.1.86, 4.2.1.58
   (R)-3-Hydroxyoctanoyl-[acyl-carrier protein] <=> H2O + (2E)-Octenoyl-[acp]  (cytosol)
   Genes: XP_004223779.1

2. Octanoyl-[acyl-carrier protein]:malonyl-CoA C-acyltransferase(decarboxylating, oxoacyl- and enoyl-reducing), EC 1.3.1.9, 2.3.1.86
   NADH + H+ + (2E)-Octenoyl-[acp] => NAD + Octanoyl-ACP  (cytosol)
   Genes: XP_004223347.1

3. Octanoyl-[acyl-carrier protein]:malonyl-[acyl-carrier-protein] C-acyltransferase (decarboxylating), EC 2.3.1.179, 2.3.1.180, 2.3.1.41
   Octanoyl-ACP + Malonyl-acyl-carrierprotein- => CO2 + 3-oxodecanoyl-acp + ACP  (cytosol)
   Genes: XP_004223243.1

4. (3R)-3-Hydroxydecanoyl-[acyl-carrier-protein]:NADP+ oxidoreductase, EC 1.1.1.100, 2.3.1.85, 2.3.1.86
   NADP + (R)-3-Hydroxydecanoyl-[acyl-carrier protein] <=> NADPH + H+ + 3-oxodecanoyl-acp  (cytosol)
   Genes: XP_004221750.1

5. Malonyl-CoA:[acyl-carrier-protein] S-malonyltransferase, EC 2.3.1.39, 2.3.1.85, 2.3.1.86
   H+ + Malonyl-CoA + ACP <=> CoA + Malonyl-acyl-carrierprotein-  (cytosol)
   Genes: XP_004225413.1

6. butyryl-[acyl-carrier protein]:malonyl-[acyl-carrier-protein] C-acyltransferase (decarboxylating), EC 2.3.1.179, 2.3.1.180, 2.3.1.41
   Butyryl-ACP + Malonyl-acyl-carrierprotein- => CO2 + 3-Oxohexanoyl-[acp] + ACP  (cytosol)
   Genes: XP_004223243.1

7. (3R)-3-Hydroxyhexanoyl-[acyl-carrier-protein]:NADP+ oxidoreductase, EC 1.1.1.100, 2.3.1.85, 2.3.1.86
   NADP + D-3-Hydroxyhexanoyl-[acp] <=> NADPH + 3-Oxohexanoyl-[acp]  (cytosol)
   Genes: XP_004221750.1

8. acetyl-CoA:[acyl-carrier-protein] S-acetyltransferase, EC 2.3.1.179, 2.3.1.180, 2.3.1.38
   Acetyl-CoA + ACP <=> CoA + Acetyl-ACP  (cytosol)
   Genes: XP_004225413.1

9. Acyl-[acyl-carrier-protein]:malonyl-[acyl-carrier-protein] C-acyltransferase (decarboxylating), EC 2.3.1.179, 2.3.1.180, 2.3.1.41
   Malonyl-acyl-carrierprotein- + Acetyl-ACP => CO2 + Acetoacetyl-ACP + ACP  (cytosol)
   Genes: XP_004223243.1

10. (3R)-3-Hydroxybutanoyl-[acyl-carrier protein]:NADP+ oxidoreductase, EC 1.1.1.100, 2.3.1.85, 2.3.1.86
   NADP + (R)-3-Hydroxybutanoyl-[acyl-carrier protein] <=> NADPH + Acetoacetyl-ACP  (cytosol)
   Genes: XP_004221750.1

11. hexanoyl-[acyl-carrier protein]:malonyl-[acyl-carrier-protein] C-acyltransferase (decarboxylating), EC 2.3.1.179, 2.3.1.180, 2.3.1.41
   H+ + Hexanoyl-ACP + Malonyl-acyl-carrierprotein- => CO2 + 3-oxooctanoyl-acp + ACP  (cytosol)
   Genes: XP_004223243.1

12. (3R)-3-Hydroxyoctanoyl-[acyl-carrier-protein]:NADP+ oxidoreductase, EC 1.1.1.100, 2.3.1.85, 2.3.1.86
   NADP + (R)-3-Hydroxyoctanoyl-[acyl-carrier protein] <=> NADPH + H+ + 3-oxooctanoyl-acp  (cytosol)
   Genes: XP_004221750.1

13. FabH, EC 2.3.1.180
   Acetyl-CoA + Malonyl-acyl-carrierprotein- => CoA + CO2 + Acetoacetyl-ACP  (cytosol)
   Genes: XP_004225386.1

14. Decanoyl-[acyl-carrier protein]:malonyl-[acyl-carrier-protein] C-acyltransferase (decarboxylating), EC 2.3.1.179, 2.3.1.180, 2.3.1.41
   Decanoyl-ACP + Malonyl-acyl-carrierprotein- => CO2 + 3-oxododecanoyl-acp + ACP  (cytosol)
   Genes: XP_004223243.1

15. (3R)-3-Hydroxydodecanoyl-[acyl-carrier-protein]:NADP+ oxidoreductase, EC 1.1.1.100, 2.3.1.85, 2.3.1.86
   NADP + D-3-Hydroxydodecanoyl-[acp] <=> NADPH + 3-oxododecanoyl-acp  (cytosol)
   Genes: XP_004221750.1

16. dodecanoyl-[acyl-carrier-protein]:malonyl-[acyl-carrier-protein] C-acyltransferase (decarboxylating), EC 2.3.1.179, 2.3.1.180, 2.3.1.41
   Dodecanoyl-ACP + Malonyl-acyl-carrierprotein- => CO2 + 3-oxotetradecanoyl-acp + ACP  (cytosol)
   Genes: XP_004223243.1

17. (3R)-3-Hydroxytetradecanoyl-[acyl-carrier-protein]:NADP+ oxidoreductase, EC 1.1.1.100, 2.3.1.85, 2.3.1.86
   NADP + HMA <=> NADPH + 3-oxotetradecanoyl-acp  (cytosol)
   Genes: XP_004221750.1

18. Tetradecanoyl-[acyl-carrier protein]:malonyl-[acyl-carrier-protein] C-acyltransferase (decarboxylating), EC 2.3.1.179, 2.3.1.180, 2.3.1.41
   Myristoyl-ACP + Malonyl-acyl-carrierprotein- => CO2 + 3-oxohexadecanoyl-acp + ACP  (cytosol)
   Genes: XP_004223243.1

19. (3R)-3-Hydroxypalmitoyl-[acyl-carrier-protein]:NADP+ oxidoreductase, EC 1.1.1.100, 2.3.1.85, 2.3.1.86
   NADP + R-3-hydroxypalmitoyl-acyl-carrierprotein- <=> NADPH + 3-oxohexadecanoyl-acp  (cytosol)
   Genes: XP_004221750.1

20. (3R)-3-Hydroxybutanoyl-[acyl-carrier-protein] hydro-lyase, EC 4.2.1.58
   (R)-3-Hydroxybutanoyl-[acyl-carrier protein] <=> H2O + But-2-enoyl-[acyl-carrier protein]  (cytosol)
   Genes: XP_004223779.1

21. Butyryl-[acyl-carrier protein]:malonyl-CoA C-acyltransferase(decarboxylating, oxoacyl- and enoyl-reducing), EC 1.3.1.9, 2.3.1.86
   NADH + 2 H+ + But-2-enoyl-[acyl-carrier protein] => NAD + Butyryl-ACP  (cytosol)
   Genes: XP_004223347.1

22. Decanoyl-[acyl-carrier protein]:malonyl-CoA C-acyltransferase(decarboxylating, oxoacyl- and enoyl-reducing), EC 1.3.1.9, 2.3.1.86
   NADH + 2 H+ + (2E)-Decenoyl-[acp] => NAD + Decanoyl-ACP  (cytosol)
   Genes: XP_004223347.1

23. (3R)-3-Hydroxybutanoyl-[acyl-carrier-protein] hydro-lyase, EC 2.3.1.85, 2.3.1.86, 4.2.1.58
   D-3-Hydroxyhexanoyl-[acp] <=> H2O + (2E)-Hexenoyl-[acp]  (cytosol)
   Genes: XP_004223779.1

24. Hexanoyl-[acyl-carrier protein]:malonyl-CoA C-acyltransferase(decarboxylating, oxoacyl- and enoyl-reducing), EC 1.3.1.9, 2.3.1.86
   NADH + H+ + (2E)-Hexenoyl-[acp] => NAD + Hexanoyl-ACP  (cytosol)
   Genes: XP_004223347.1

25. Palmitate:CoA ligase (AMP-forming), EC 6.2.1.3
   ATP + CoA + Palmitate => PPi + AMP + H+ + Palmitoyl-CoA  (cytosol)
   Genes: XP_004222762.1

26. (3R)-3-Hydroxybutanoyl-[acyl-carrier-protein] hydro-lyase, EC 2.3.1.85, 2.3.1.86, 4.2.1.58
   D-3-Hydroxydodecanoyl-[acp] <=> H2O + (2E)-Dodecenoyl-[acp]  (cytosol)
   Genes: XP_004223779.1

27. Dodecanoyl-[acyl-carrier protein]:malonyl-CoA C-acyltransferase(decarboxylating, oxoacyl- and enoyl-reducing), EC 1.3.1.9, 2.3.1.86
   NADH + 2 H+ + (2E)-Dodecenoyl-[acp] => NAD + Dodecanoyl-ACP  (cytosol)
   Genes: XP_004223347.1

28. Tetradecanoyl-[acyl-carrier protein]:malonyl-CoA C-acyltransferase(decarboxylating, oxoacyl- and enoyl-reducing), EC 1.3.1.9, 2.3.1.86
   NADH + 2 H+ + (2E)-Tetradecenoyl-[acp] => NAD + Myristoyl-ACP  (cytosol)
   Genes: XP_004223347.1

29. (3R)-3-Hydroxypalmitoyl-[acyl-carrier-protein] hydro-lyase, EC 2.3.1.85, 2.3.1.86, 4.2.1.61
   R-3-hydroxypalmitoyl-acyl-carrierprotein- <=> H2O + (2E)-Hexadecenoyl-[acp]  (cytosol)
   Genes: XP_004223779.1

30. Hexadecanoyl-[acyl-carrier protein]:malonyl-CoA C-acyltransferase(decarboxylating, oxoacyl- and enoyl-reducing), EC 1.3.1.9, 2.3.1.86
   NADH + H+ + (2E)-Hexadecenoyl-[acp] => NAD + hexadecanoyl-acp  (cytosol)
   Genes: XP_004223347.1

31. Acetyl-CoA:carbon-dioxide ligase (ADP-forming), EC 6.4.1.2
   ATP + Acetyl-CoA + H2CO3 => ADP + Phosphate + H+ + Malonyl-CoA  (cytosol)

Subsystem: Fatty acid biosynthesis